Nitrosococcus_oceani_ATCC_19707_SEED_model (yw595/SEED): Reactions with no subsystem (part 3 of 3)
Organism: Nitrosococcus oceani ATCC 19707
525 reactions and 227 genes.

342. Dipeptide transport via ABC system (ala-leu) (rxn05544), EC 3.6.3.23, 3.A.1.5.-
   H2O [cytosol] + ATP [cytosol] + Ala-Leu [extracellular] => ADP [cytosol] + Phosphate [cytosol] + H+ [cytosol] + Ala-Leu [cytosol]
   Genes: (peg.1132) or (peg.1384) or (peg.2810 and peg.2811) or (peg.2922)

343. Nitrous-oxide:(acceptor) oxidoreductase (NO-forming) (rxn01806), EC 1.7.99.7
   NADH + 2 H+ + 2 NO <=> H2O + NAD + Nitrous oxide  (cytosol)
   Genes: peg.1478 and peg.1479

344. Betaine-ABC transport (rxn05181), EC 3.A.1.12.-
   H2O [cytosol] + ATP [cytosol] + BET [extracellular] => ADP [cytosol] + Phosphate [cytosol] + H+ [cytosol] + BET [cytosol]
   Genes: peg.658

345. ATP:GTP 3'-pyrophosphotransferase (rxn00303), EC 2.7.6.5
   ATP + GTP <=> AMP + Guanosine 5'-triphosphate,3'-diphosphate  (cytosol)
   Genes: (peg.530) or (peg.802)

346. magnesium transport in/out via permease (no H+) (rxn05616), EC 1.A.35.-.-
   Mg_Mg [extracellular] => Mg_Mg [cytosol]
   Genes: (peg.1312) or (peg.1470) or (peg.1731)

347. 2,3-Dihydroxy-3-methylbutanoate:NADP+ oxidoreductase (isomerizing) (rxn02186), EC 1.1.1.86
   NADPH + H+ + ALCTT <=> NADP + 2,3-Dihydroxy-isovalerate  (cytosol)
   Genes: peg.2138

348. Gly-Cys ABC transporters (rxn12848), EC 3.A.1.5.-
   H2O [cytosol] + ATP [cytosol] + Gly-Cys [extracellular] => ADP [cytosol] + Phosphate [cytosol] + Gly-Cys [cytosol]
   Genes: (peg.1132) or (peg.1384) or (peg.2810 and peg.2811) or (peg.2922)

349. NAD(P) transhydrogenase (rxn10125), EC 1.6.1.1
   NADH [cytosol] + NADP [cytosol] + 2 H+ [extracellular] <=> NAD [cytosol] + NADPH [cytosol] + 2 H+ [cytosol]
   Genes: peg.867 and peg.868

350. L-lactate reversible transport via proton symport (rxn05602)
   H+ [extracellular] + L-Lactate [extracellular] <=> H+ [cytosol] + L-Lactate [cytosol]
   Genes: peg.2377

351. NADPH:protein-disulfide oxidoreductase (rxn06526), EC 1.8.1.8
   NADP + Protein dithiol <=> NADPH + H+ + Protein disulfide  (cytosol)
   Genes: peg.239

352. Undecaprenyl-diphospho-N-acetylmuramoyl-(N-acetylglucosamine)- (rxn03406), EC 6.3.1.2
   ATP + NH3 + Undecaprenyl-diphospho-N-acetylmuramoyl-(N-acetylglucosamine)-L-alanyl-D-glutamyl-L-lysyl-D-alanyl-D-alanine => ADP + Phosphate + H+ + Undecaprenyl-diphospho-N-acetylmuramoyl-(N-acetylglucosamine)-L-alanyl-D-glutaminyl-L-lysyl-D-alanyl-D-alanine  (cytosol)
   Genes: peg.2516

353. Dipeptide transport via ABC system (ala-gly) (rxn05542), EC 3.6.3.23, 3.A.1.5.-
   H2O [cytosol] + ATP [cytosol] + L-alanylglycine [extracellular] => ADP [cytosol] + Phosphate [cytosol] + H+ [cytosol] + L-alanylglycine [cytosol]
   Genes: (peg.1132) or (peg.1384) or (peg.2810 and peg.2811) or (peg.2922)

354. NCAIR synthetase and NCAIR mutase (rxn05229)
   ATP + H2CO3 + AIR => ADP + Phosphate + H+ + 5'-Phosphoribosyl-4-carboxy-5-aminoimidazole  (cytosol)
   Genes: peg.1927

355. ATP synthase (four protons for one ATP) (rxn10042), EC 3.6.3.14, 7.1.2.2
   ADP [cytosol] + Phosphate [cytosol] + 4 H+ [extracellular] <=> H2O [cytosol] + ATP [cytosol] + 3 H+ [cytosol]
   Genes: peg.2185 and peg.2186 and peg.2187 and peg.2188 and peg.2189 and peg.2190 and peg.2191 and peg.2287

356. ATP:Sedoheptulose 7-phosphate 1-phosphotransferase (rxn01343), EC 2.7.1.11
   ATP + Sedoheptulose7-phosphate <=> ADP + Sedoheptulose 1,7-bisphosphate  (cytosol)
   Genes: peg.1628

357. Reduced azurin:oxygen oxidoreductase (rxn05890), EC 1.7.2.1
   H2O + NO + Oxidized azurin <=> 2 H+ + Nitrite + Reduced azurin  (cytosol)
   Genes: peg.627

358. Vitamin ABC transport (rxn05187)
   H2O [cytosol] + ATP [cytosol] + Vitamin B12 [extracellular] => ADP [cytosol] + Phosphate [cytosol] + H+ [cytosol] + Vitamin B12 [cytosol]
   Genes: peg.679 and peg.681

359. (S)-Hydroxydecanoyl-CoA hydro-lyase (rxn03245), EC 4.2.1.17
   (S)-Hydroxydecanoyl-CoA <=> H2O + (2E)-Decenoyl-CoA  (cytosol)
   Genes: (peg.2859) or (peg.587)

360. acyl-CoA dehydrogenase (decanoyl-CoA) (rxn10012), EC 1.3.99.3
   NADH + H+ + (2E)-Decenoyl-CoA => NAD + Decanoyl-CoA  (cytosol)
   Genes: peg.2861

361. O-Phospho-4-hydroxy-L-threonine phospho-lyase (adding water) (rxn03446), EC 4.2.3.1
   H2O + 4-(Phosphonooxy)-threonine => Phosphate + H+ + 4-Hydroxy-L-threonine  (cytosol)
   Genes: peg.1844

362. Imidazole acetaldehyde:NAD+ oxidoreductase (rxn02853), EC 1.2.1.3
   H2O + NAD + Imidazole acetaldehyde <=> NADH + 2 H+ + 4-Imidazoleacetate  (cytosol)
   Genes: (peg.1698) or (peg.2365)

363. Guanosine-3',5'-bis(diphosphate) 3'-pyrophosphohydrolase (rxn00242), EC 3.1.7.2
   H2O + Guanosine 3',5'-bis(diphosphate) => PPi + GDP  (cytosol)
   Genes: peg.530

364. Cob(1)alamin transport via ABC system (rxn10147), EC 3.6.3.33
   H2O [cytosol] + ATP [cytosol] + Cbl [extracellular] => ADP [cytosol] + Phosphate [cytosol] + H+ [cytosol] + Cbl [cytosol]
   Genes: peg.1976 and peg.679 and peg.681

365. cytochrome oxidase bo3 (ubiquinol-8: 2.5 protons) (rxn10113)
   0.5 O2 [cytosol] + 2.5 H+ [cytosol] + Ubiquinol-8 [cytosol] => H2O [cytosol] + 2.5 H+ [extracellular] + Ubiquinone-8 [cytosol]
   Genes: (peg.1097 and peg.1098) or (peg.2004)

366. cytochrome-c oxidase (H+/e- = 2) (rxn10043), EC 1.9.3.1
   0.5 O2 [cytosol] + 6 H+ [cytosol] + 2 Cytochrome c2+ [cytosol] <=> H2O [cytosol] + 4 H+ [extracellular] + 2 Cytochrome c3+ [cytosol]
   Genes: (peg.2062 and peg.2064 and peg.2065) or (peg.2969 and peg.2970) or (peg.620 and peg.621 and peg.622)

367. Orthophosphate-ABC transport (rxn05145), EC 3.6.3.27, 3.A.1.7.-, 7.3.2.1
   H2O [cytosol] + ATP [cytosol] + Phosphate [extracellular] <=> ADP [cytosol] + 2 Phosphate [cytosol] + H+ [cytosol]
   Genes: (peg.1792 and peg.1794 and peg.1795 and peg.1793) or (peg.964 and peg.966 and peg.967 and peg.965)

368. 3-Oxooctodecanoyl-ACP:malonyl-[acyl-carrier-protein] C-acyltransferase (decarboxylating) (rxn05460), EC 2.3.1.0
   H+ + hexadecanoyl-acp + Malonyl-acyl-carrierprotein- => CO2 + ACP + 3-Oxooctodecanoyl-ACP  (cytosol)
   Genes: peg.2625 and peg.2629

369. 3-Hydroxyoctodecanoyl-ACP:NADP+ oxidoreductase (rxn05461), EC 1.1.1.0
   NADPH + H+ + 3-Oxooctodecanoyl-ACP <=> NADP + 3-Hydroxyoctodecanoyl-ACP  (cytosol)
   Genes: peg.2627

370. trans-Octodec-2-enoyl-ACP hydro-lyase (rxn05462), EC 4.2.1.0
   3-Hydroxyoctodecanoyl-ACP <=> H2O + trans-Octodec-2-enoyl-ACP  (cytosol)
   Genes: peg.493

371. trans-Octodec-2-enoyl-ACP:NAD+ oxidoreductase (A-specific) (rxn05464), EC 1.3.1.0
   NADH + H+ + trans-Octodec-2-enoyl-ACP => NAD + Octodecanoyl-ACP  (cytosol)
   Genes: peg.2972

372. Proton sodium antiport (rxn05209)
   H+ [cytosol] + Na+_Na [extracellular] <=> H+ [extracellular] + Na+_Na [cytosol]
   Genes: peg.563

373. Na+:proline symport (rxn05221)
   L-Proline [extracellular] + Na+_Na [extracellular] <=> L-Proline [cytosol] + Na+_Na [cytosol]
   Genes: peg.2447

374. EX_pro_L_e (rxn10945)
   L-Proline [extracellular] <=> L-Proline [cytosol]
   Genes: peg.2311

375. L-proline transport in via proton symport (rxn05638)
   H+ [extracellular] + L-Proline [extracellular] <=> H+ [cytosol] + L-Proline [cytosol]
   Genes: peg.2311

376. (S)-3-Hydroxytetradecanoyl-CoA hydro-lyase (rxn03241), EC 4.2.1.17
   (S)-3-Hydroxytetradecanoyl-CoA <=> H2O + (2E)-Tetradecenoyl-CoA  (cytosol)
   Genes: (peg.2859) or (peg.587)

377. acyl-CoA dehydrogenase (tetradecanoyl-CoA) (rxn10014), EC 1.3.99.3
   NADH + H+ + (2E)-Tetradecenoyl-CoA => NAD + Myristoyl-CoA  (cytosol)
   Genes: peg.2861

378. Dipeptide transport via ABC system (gly-met) (rxn05535), EC 3.6.3.23, 3.A.1.5.-
   H2O [cytosol] + ATP [cytosol] + Gly-Met [extracellular] => ADP [cytosol] + Phosphate [cytosol] + H+ [cytosol] + Gly-Met [cytosol]
   Genes: (peg.1132) or (peg.1384) or (peg.2810 and peg.2811) or (peg.2922)

379. Gly-Try ABC transporters (rxn12851), EC 3.A.1.5.-
   H2O [cytosol] + ATP [cytosol] + Gly-Tyr [extracellular] => ADP [cytosol] + Phosphate [cytosol] + Gly-Tyr [cytosol]
   Genes: (peg.1132) or (peg.1384) or (peg.2810 and peg.2811) or (peg.2922)

380. UDP-N-acetyl-D-glucosamine 4-epimerase (rxn00295), EC 5.1.3.7
   UDP-N-acetylglucosamine <=> UDP-N-acetyl-D-galactosamine  (cytosol)
   Genes: (peg.1579) or (peg.2214) or (peg.2793)

381. (S)-Hydroxyhexanoyl-CoA:NAD+ oxidoreductase (rxn03249), EC 1.1.1.35
   NAD + (S)-Hydroxyhexanoyl-CoA <=> NADH + H+ + 3-Oxohexanoyl-CoA  (cytosol)
   Genes: (peg.2859) or (peg.587)

382. NADH dehydrogenase (ubiquinone-8 & 3.5 protons) (rxn10122), EC 1.6.5.3
   NADH [cytosol] + 4.5 H+ [cytosol] + Ubiquinone-8 [cytosol] <=> NAD [cytosol] + 3.5 H+ [extracellular] + Ubiquinol-8 [cytosol]
   Genes: (peg.2259 and peg.2260 and peg.2261 and peg.2262 and peg.2263 and peg.2264 and peg.2265 and peg.2266 and peg.2267 and peg.2268 and peg.2269 and peg.2270 and peg.2271 and peg.2340) or (peg.683 and peg.684 and peg.685 and peg.687)

383. 4-aminobutanal:NAD+ 1-oxidoreductase (rxn01851), EC 1.2.1.3
   H2O + NAD + 4-Aminobutanal <=> NADH + 2 H+ + GABA  (cytosol)
   Genes: (peg.1698) or (peg.2365)

384. 4-Aminobutyraldehyde:NAD+ oxidoreductase (rxn01459), EC 1.2.1.3
   H2O + NADP + 4-Aminobutanal <=> NADPH + 2 H+ + GABA  (cytosol)
   Genes: (peg.1698) or (peg.2365)

385. FACOAL140(ISO) (rxn05247), EC 6.2.1.3
   ATP + CoA + H+ + fa1 => PPi + AMP + fa1coa  (cytosol)
   Genes: (peg.2120) or (peg.586)

386. Dipeptide transport via ABC system (ala-his) (rxn05543), EC 3.6.3.23, 3.A.1.5.-
   H2O [cytosol] + ATP [cytosol] + Ala-His [extracellular] => ADP [cytosol] + Phosphate [cytosol] + H+ [cytosol] + Ala-His [cytosol]
   Genes: (peg.1132) or (peg.1384) or (peg.2810 and peg.2811) or (peg.2922)

387. 3-Phospho-D-glyceroyl phosphate phosphohydrolase (rxn01103), EC 3.6.1.7
   H2O + 1,3-Bisphospho-D-glycerate => Phosphate + 2 H+ + 3-Phosphoglycerate  (cytosol)
   Genes: peg.992

388. anteisopentadecanoyl-lipoteichoic acid synthesis (n=24), linked, N-acetylglucosamine substituted (rxn10314), EC 2.7.8.-
   24 UDP-N-acetylglucosamine + Anteisopentadecanoyllipoteichoic acid (n=24), linked, unsubstituted <=> 24 UDP + Anteisopentadecanoyllipoteichoic acid (n=24), linked, N-acetyl-D-glucosamine  (cytosol)
   Genes: peg.2007

389. Dipeptide transport via ABC system (gly-glu) (rxn05534)
   H2O [cytosol] + ATP [cytosol] + gly-glu-L [extracellular] => ADP [cytosol] + Phosphate [cytosol] + H+ [cytosol] + gly-glu-L [cytosol]
   Genes: (peg.1132) or (peg.1384) or (peg.2810 and peg.2811) or (peg.2922)

390. (S)-3-Hydroxyhexadecanoyl-CoA hydro-lyase (rxn03240), EC 4.2.1.17
   (S)-3-Hydroxyhexadecanoyl-CoA <=> H2O + (2E)-Hexadecenoyl-CoA  (cytosol)
   Genes: (peg.2859) or (peg.587)

391. acyl-CoA dehydrogenase (hexadecanoyl-CoA) (rxn05732), EC 1.3.99.3
   NADH + H+ + (2E)-Hexadecenoyl-CoA => NAD + Palmitoyl-CoA  (cytosol)
   Genes: peg.2861

392. Gly-Leu ABC transporters (rxn12849), EC 3.A.1.5.-
   H2O [cytosol] + ATP [cytosol] + Gly-Leu [extracellular] => ADP [cytosol] + Phosphate [cytosol] + Gly-Leu [cytosol]
   Genes: (peg.1132) or (peg.1384) or (peg.2810 and peg.2811) or (peg.2922)

393. NAD kinase (dTTP) (rxn10060), EC 2.7.1.23
   NAD + TTP <=> NADP + dTDP  (cytosol)
   Genes: peg.507

394. rhamnosyltransferase I (LPS core biosynthesis) (rxn09225)
   dTDP-rhamnose + kdo-phospho-heptosyl-phospho-heptosyl-heptosyl-kdo2-lipidA <=> dTDP + inner core oligosaccharide lipid A  (cytosol)
   Genes: INITIALGAPFILLING

395. glucosyltransferase I (LPS core synthesis) (rxn08618), EC 2.4.1.-
   UDP-glucose + inner core oligosaccharide lipid A <=> UDP + glucosyl-inner core oligosaccharide lipid A  (cytosol)
   Genes: INITIALGAPFILLING

396. galactosyltransferase I (LPS core synthesis) (rxn08583), EC 2.4.1.-
   UDP-glucose + glucosyl-inner core oligosaccharide lipid A <=> UDP + galactosyl-glucosyl-inner core oligosaccharide lipid A  (cytosol)
   Genes: INITIALGAPFILLING

397. glucosyltransferase II (LPS core synthesis) (rxn08619), EC 2.4.1.-
   UDP-glucose + galactosyl-glucosyl-inner core oligosaccharide lipid A <=> UDP + glucosyl-galactosyl-glucosyl-inner core oligosaccharide lipid A  (cytosol)
   Genes: INITIALGAPFILLING

398. glucosyltransferase III (LPS core synthesis) (rxn08620), EC 2.4.1.-
   UDP-glucose + glucosyl-galactosyl-glucosyl-inner core oligosaccharide lipid A <=> UDP + glucosyl-glucosyl-galactosyl-glucosyl-inner core oligosaccharide lipid A  (cytosol)
   Genes: INITIALGAPFILLING

399. heptosyltransferase IV (LPS core synthesis) (rxn08713), EC 2.4.1.56
   ADP-L-glycero-D-manno-heptose + glucosyl-glucosyl-galactosyl-glucosyl-inner core oligosaccharide lipid A <=> ADP + core oligosaccharide lipid A  (cytosol)
   Genes: INITIALGAPFILLING

400. Lead (Pb+2) ABC transporter (rxn10344)
   H2O [cytosol] + ATP [cytosol] + Pb [cytosol] => ADP [cytosol] + Phosphate [cytosol] + H+ [cytosol] + Pb [extracellular]
   Genes: (peg.2230) or (peg.338)

401. cobalt transport in/out via permease (no H+) (rxn10474)
   Co2+ [extracellular] => Co2+ [cytosol]
   Genes: peg.1731

402. (S)-3-Hydroxyhexadecanoyl-CoA:NAD+ oxidoreductase (rxn03239), EC 1.1.1.35
   NAD + (S)-3-Hydroxyhexadecanoyl-CoA <=> NADH + H+ + 3-Oxopalmitoyl-CoA  (cytosol)
   Genes: (peg.2859) or (peg.587)

403. Dipeptide transport via ABC system (ala-asp) (rxn05533), EC 3.6.3.23, 3.A.1.5.-
   H2O [cytosol] + ATP [cytosol] + ala-L-asp-L [extracellular] => ADP [cytosol] + Phosphate [cytosol] + H+ [cytosol] + ala-L-asp-L [cytosol]
   Genes: (peg.1132) or (peg.1384) or (peg.2810 and peg.2811) or (peg.2922)

404. isohexadecanoyl-lipoteichoic acid synthesis (n=24), linked, N-acetylglucosamine substituted (rxn10315), EC 2.7.8.-
   24 UDP-N-acetylglucosamine + Isohexadecanoyllipoteichoic acid (n=24), linked, unsubstituted <=> 24 UDP + Isohexadecanoyllipoteichoic acid (n=24), linked, N-acetyl-D-glucosamine  (cytosol)
   Genes: peg.2007

405. ATP:nicotinamide-nucleotide adenylyltransferase (rxn00105), EC 2.7.7.18
   ATP + Nicotinamide ribonucleotide <=> NAD + PPi  (cytosol)
   Genes: peg.2525

406. stearoyl-lipoteichoic acid synthesis (n=24), linked, N-acetylglucosamine substituted (rxn10309), EC 2.7.8.-
   24 UDP-N-acetylglucosamine + Stearoyllipoteichoic acid (n=24), linked, unsubstituted <=> 24 UDP + Stearoyllipoteichoic acid (n=24), linked, N-acetyl-D-glucosamine  (cytosol)
   Genes: peg.2007

407. FACOAL160(ISO) (rxn05250), EC 6.2.1.3
   ATP + CoA + H+ + fa6 => PPi + AMP + fa6coa  (cytosol)
   Genes: (peg.2120) or (peg.586)

408. glutathione:NADP+ oxidoreductase (rxn00086), EC 1.8.1.7
   NADP + 2 GSH <=> NADPH + H+ + Oxidized glutathione  (cytosol)
   Genes: peg.2455

409. potassium transport out via proton antiport (rxn05596), EC 2.A.37.-.-
   H+ [extracellular] + K+ [cytosol] <=> H+ [cytosol] + K+ [extracellular]
   Genes: (peg.2040) or (peg.2542 and peg.2543) or (peg.729)

410. (R)-Glycerate:NADP+ oxidoreductase (rxn01281), EC 1.1.1.60
   NADP + Glycerate <=> NADPH + H+ + Tartronate semialdehyde  (cytosol)
   Genes: peg.2577

411. maltohexaose transport via ABC system (rxn10174)
   H2O [cytosol] + ATP [cytosol] + Maltohexaose [extracellular] => ADP [cytosol] + Phosphate [cytosol] + H+ [cytosol] + Maltohexaose [cytosol]
   Genes: peg.945 and peg.946 and peg.947

412. Amylomaltase (maltopentaose) (rxn08128), EC 2.4.1.25, 2.4.1.8, 3.2.1.20
   Maltose + Maltopentaose <=> D-Glucose + Maltohexaose  (cytosol)
   Genes: peg.1058

413. Amylomaltase (maltotriose) (rxn08126), EC 2.4.1.25, 2.4.1.8, 3.2.1.20
   Maltose + Amylotriose <=> D-Glucose + Maltotetraose  (cytosol)
   Genes: peg.1058

414. Amylomaltase (maltotetraose) (rxn08127), EC 2.4.1.25, 2.4.1.8, 3.2.1.20
   Maltose + Maltotetraose <=> D-Glucose + Maltopentaose  (cytosol)
   Genes: peg.1058

415. Amylomaltase (maltohexaose) (rxn08129), EC 2.4.1.25
   Maltose + Maltohexaose <=> D-Glucose + Maltoheptaose  (cytosol)
   Genes: peg.1058

416. (S)-Hydroxyoctanoyl-CoA:NAD+ oxidoreductase (rxn03246), EC 1.1.1.35
   NAD + (S)-Hydroxyoctanoyl-CoA <=> NADH + H+ + 3-Oxooctanoyl-CoA  (cytosol)
   Genes: (peg.2859) or (peg.587)

417. FACOAL150(anteiso) (rxn05248), EC 6.2.1.3
   ATP + CoA + H+ + fa4 => PPi + AMP + fa4coa  (cytosol)
   Genes: (peg.2120) or (peg.586)

418. (S)-3-hydroxyacyl-CoA:NAD+ oxidoreductase (rxn04750), EC 1.1.1.35
   NAD + (3S)-3-Hydroxyadipyl-CoA <=> NADH + H+ + 3-Oxoadipyl-CoA  (cytosol)
   Genes: (peg.2859) or (peg.587)

419. (S)-3-Hydroxydodecanoyl-CoA:NAD+ oxidoreductase (rxn03242), EC 1.1.1.35
   NAD + (S)-3-Hydroxydodecanoyl-CoA <=> NADH + H+ + 3-Oxododecanoyl-CoA  (cytosol)
   Genes: (peg.2859) or (peg.587)

420. Dipeptide transport via ABC system (cgly) (rxn05539), EC 3.6.3.23, 3.A.1.5.-
   H2O [cytosol] + ATP [cytosol] + Cys-Gly [extracellular] => ADP [cytosol] + Phosphate [cytosol] + H+ [cytosol] + Cys-Gly [cytosol]
   Genes: (peg.1132) or (peg.1384) or (peg.2810 and peg.2811) or (peg.2922)

421. Maltose-ABC transport (rxn05170), EC 3.6.3.18, 3.6.3.19, 3.A.1.1.-
   H2O [cytosol] + ATP [cytosol] + Maltose [extracellular] => ADP [cytosol] + Phosphate [cytosol] + H+ [cytosol] + Maltose [cytosol]
   Genes: peg.945 and peg.946 and peg.947

422. L-Proline-ABC transport (rxn05165), EC 3.6.3.22
   H2O [cytosol] + ATP [cytosol] + L-Proline [extracellular] => ADP [cytosol] + Phosphate [cytosol] + H+ [cytosol] + L-Proline [cytosol]
   Genes: peg.658

423. Gly-Phe ABC transporters (rxn12850), EC 3.A.1.5.-
   H2O [cytosol] + ATP [cytosol] + Gly-Phe [extracellular] => ADP [cytosol] + Phosphate [cytosol] + Gly-Phe [cytosol]
   Genes: (peg.1132) or (peg.1384) or (peg.2810 and peg.2811) or (peg.2922)

424. palmitoyl-lipoteichoic acid synthesis (n=24), linked, N-acetylglucosamine substituted (rxn10307), EC 2.7.8.-
   24 UDP-N-acetylglucosamine + Palmitoyllipoteichoic acid (n=24), linked, unsubstituted <=> 24 UDP + Palmitoyllipoteichoic acid (n=24), linked, N-acetyl-D-glucosamine  (cytosol)
   Genes: peg.2007

425. Urea transport via facilitate diffusion (rxn05667)
   Urea [extracellular] <=> Urea [cytosol]
   Genes: peg.1666

426. myristoyl-lipoteichoic acid synthesis (n=24), linked, N-acetylglucosamine substituted (rxn10308), EC 2.7.8.-
   24 UDP-N-acetylglucosamine + Myristoyllipoteichoic acid (n=24), linked, unsubstituted <=> 24 UDP + Myristoyllipoteichoic acid (n=24), linked, N-acetyl-D-glucosamine  (cytosol)
   Genes: peg.2007

427. FACOAL150(ISO) (rxn05249), EC 6.2.1.3
   ATP + CoA + H+ + fa3 => PPi + AMP + fa3coa  (cytosol)
   Genes: (peg.2120) or (peg.586)

428. P1,P4-Bis(5'-nucleosyl)-tetraphosphate nucleotidebisphosphohydrolase (rxn00095), EC 3.6.1.41
   H2O + AppppA => 2 ADP  (cytosol)
   Genes: peg.1385

429. (S)-3-Hydroxydodecanoyl-CoA hydro-lyase (rxn02911), EC 4.2.1.17
   (S)-3-Hydroxydodecanoyl-CoA <=> H2O + (2E)-Dodecenoyl-CoA  (cytosol)
   Genes: (peg.2859) or (peg.587)

430. acyl-CoA dehydrogenase (dodecanoyl-CoA) (rxn10013), EC 1.3.99.3
   NADH + H+ + (2E)-Dodecenoyl-CoA => NAD + Lauroyl-CoA  (cytosol)
   Genes: peg.2861

431. Cobalamin uptake in via ABC transport (rxn05515), EC 3.6.3.33
   H2O [cytosol] + ATP [cytosol] + Vitamin B12r [extracellular] => ADP [cytosol] + Phosphate [cytosol] + H+ [cytosol] + Vitamin B12r [cytosol]
   Genes: peg.679 and peg.681

432. (S)-Hydroxyoctanoyl-CoA hydro-lyase (rxn03247), EC 4.2.1.17
   (S)-Hydroxyoctanoyl-CoA <=> H2O + (2E)-Octenoyl-CoA  (cytosol)
   Genes: (peg.2859) or (peg.587)

433. acyl-CoA dehydrogenase (octanoyl-CoA) (rxn10011), EC 1.3.99.3
   NADH + H+ + (2E)-Octenoyl-CoA => NAD + Octanoyl-CoA  (cytosol)
   Genes: peg.2861

434. (S)-Dihydroorotate:oxygen oxidoreductase (rxn01360), EC 1.3.3.1
   O2 + S-Dihydroorotate => H2O2 + Orotate  (cytosol)
   Genes: peg.1332 and peg.454

435. anteisoheptadecanoyl-lipoteichoic acid synthesis (n=24), linked, N-acetylglucosamine substituted (rxn10311), EC 2.7.8.-
   24 UDP-N-acetylglucosamine + Anteisoheptadecanoyllipoteichoic acid (n=24), linked, unsubstituted <=> 24 UDP + Anteisoheptadecanoyllipoteichoic acid (n=24), linked, N-acetyl-D-glucosamine  (cytosol)
   Genes: peg.2007

436. trans,trans-Farnesyl-diphosphate:isopentenyl-diphosphate (rxn01486), EC 2.5.1.29
   Isopentenyldiphosphate + Farnesyldiphosphate => PPi + Geranylgeranyl diphosphate  (cytosol)
   Genes: (peg.2051) or (peg.2480) or (peg.2915)

437. Geranylgeranyl-diphosphate:geranylgeranyl-diphosphate (rxn01489), EC 2.5.1.32
   2 Geranylgeranyl diphosphate => PPi + Prephytoene diphosphate  (cytosol)
   Genes: (peg.1364) or (peg.89)

438. prephytoene diphosphate:geranylgeranyl-diphosphate (rxn02945), EC 2.5.1.32
   Prephytoene diphosphate => PPi + 15-cis-Phytoene  (cytosol)
   Genes: (peg.1364) or (peg.89)

439. prephytoene diphosphate:geranylgeranyl-diphosphate (rxn05031), EC 2.5.1.32
   Prephytoene diphosphate => PPi + Phytoene  (cytosol)
   Genes: (peg.1364) or (peg.89)

440. GGTT (rxn05287), EC 2.5.1.81
   Isopentenyldiphosphate + Geranylgeranyl diphosphate => PPi + pendp  (cytosol)
   Genes: (peg.2051) or (peg.2480) or (peg.2915)

441. PPTT (rxn03892), EC 2.5.1.33
   Isopentenyldiphosphate + pendp => PPi + all-trans-Hexaprenyl diphosphate  (cytosol)
   Genes: (peg.2051) or (peg.2480) or (peg.2915)

442. trans-hexaprenyltranstransferase (rxn03891), EC 2.5.1.30
   Isopentenyldiphosphate + all-trans-Hexaprenyl diphosphate => PPi + all-trans-Heptaprenyl diphosphate  (cytosol)
   Genes: (peg.2051) or (peg.2480) or (peg.2915)

443. rxn12008, EC 2.5.1.-
   Isopentenyldiphosphate + all-trans-Heptaprenyl diphosphate => PPi + Farnesylfarnesylgeraniol  (cytosol)
   Genes: (peg.2051) or (peg.2480) or (peg.2915)

444. (S)-3-Hydroxytetradecanoyl-CoA:NAD+ oxidoreductase (rxn06777), EC 1.1.1.35
   NAD + (S)-3-Hydroxytetradecanoyl-CoA <=> NADH + H+ + 3-Oxotetradecanoyl-CoA  (cytosol)
   Genes: (peg.2859) or (peg.587)

445. Dipeptide transport via ABC system (ala-thr) (rxn05545), EC 3.A.1.5.-
   H2O [cytosol] + ATP [cytosol] + ala-L-Thr-L [extracellular] => ADP [cytosol] + Phosphate [cytosol] + H+ [cytosol] + ala-L-Thr-L [cytosol]
   Genes: (peg.1132) or (peg.1384) or (peg.2810 and peg.2811) or (peg.2922)

446. XMP:pyrophosphate phosphoribosyltransferase (rxn01544), EC 2.4.2.8
   PRPP + XAN => PPi + XMP  (cytosol)
   Genes: peg.1109

447. adenylate kinase (Inorganic triphosphate) (rxn10052), EC 2.7.4.3
   AMP + H+ + Triphosphate <=> ADP + PPi  (cytosol)
   Genes: peg.1629

448. Potassium uptake (rxn05206), EC 1.A.1.-.-
   K+ [extracellular] <=> K+ [cytosol]
   Genes: (peg.1117) or (peg.2777)

449. Carbonic acid hydro-lyase (rxn00102), EC 4.2.1.1
   H+ + H2CO3 <=> H2O + CO2  (cytosol)
   Genes: (peg.1381) or (peg.312)

450. 5'-nucleotidase (dUMP) (rxn01521), EC 3.1.3.5
   H2O + dUMP => Phosphate + H+ + Deoxyuridine  (cytosol)
   Genes: (peg.1442) or (peg.226)

451. Dipeptide transport via ABC system (ala-glu) (rxn05541), EC 3.A.1.5.-
   H2O [cytosol] + ATP [cytosol] + ala-L-glu-L [extracellular] => ADP [cytosol] + Phosphate [cytosol] + H+ [cytosol] + ala-L-glu-L [cytosol]
   Genes: (peg.1132) or (peg.1384) or (peg.2810 and peg.2811) or (peg.2922)

452. Dipeptide transport via ABC system (gly-gln) (rxn05547), EC 3.6.3.23, 3.A.1.5.-
   H2O [cytosol] + ATP [cytosol] + Gly-Gln [extracellular] => ADP [cytosol] + Phosphate [cytosol] + H+ [cytosol] + Gly-Gln [cytosol]
   Genes: (peg.1132) or (peg.1384) or (peg.2810 and peg.2811) or (peg.2922)

453. Dipeptide transport via ABC system (gly-pro-L) (rxn05538), EC 3.A.1.5.-
   H2O [cytosol] + ATP [cytosol] + gly-pro-L [extracellular] => ADP [cytosol] + Phosphate [cytosol] + H+ [cytosol] + gly-pro-L [cytosol]
   Genes: (peg.1132) or (peg.1384) or (peg.2810 and peg.2811) or (peg.2922)

454. aminopeptidase (rxn12638)
   H2O + gly-pro-L => Glycine + H+ + L-Proline  (cytosol)
   Genes: (peg.1013) or (peg.1357) or (peg.396)

455. ITP:cytidine 5'-phosphotransferase (rxn00707), EC 2.7.1.48
   ITP + Cytidine <=> CMP + IDP  (cytosol)
   Genes: peg.10

456. Nicotinate D-ribonucleotide phosphohydrolase (rxn02400), EC 3.1.3.5
   H2O + Nicotinate ribonucleotide => Phosphate + H+ + Nicotinate D-ribonucleoside  (cytosol)
   Genes: peg.1442

457. hydrogenase (ubiquinone-8: 2 protons) (rxn10118), EC 1.18.99.1
   2 H+ [cytosol] + H2 [cytosol] + Ubiquinone-8 [cytosol] => 2 H+ [extracellular] + Ubiquinol-8 [cytosol]
   Genes: peg.783

458. cadminum transport out via antiport (rxn05517)
   H+ [extracellular] + K+ [extracellular] + Cd2+ [cytosol] <=> H+ [cytosol] + K+ [cytosol] + Cd2+ [extracellular]
   Genes: peg.1035

459. isotetradecanoyl-lipoteichoic acid synthesis (n=24), linked, N-acetylglucosamine substituted (rxn10312), EC 2.7.8.-
   24 UDP-N-acetylglucosamine + Isotetradecanoyllipoteichoic acid (n=24), linked, unsubstituted <=> 24 UDP + Isotetradecanoyllipoteichoic acid (n=24), linked, N-acetyl-D-glucosamine  (cytosol)
   Genes: peg.2007

460. Nicotinamide ribonucleotide phosphohydrolase (rxn01670), EC 3.1.3.5
   H2O + Nicotinamide ribonucleotide => Phosphate + H+ + N-Ribosylnicotinamide  (cytosol)
   Genes: peg.1442

461. Formylmethanofuran:(NAD) oxidoreductase (rxn11938), EC 1.2.99.5
   H2O + NAD + Formylmethanofuran => NADH + CO2 + Methanofuran  (cytosol)
   Genes: (peg.101 and peg.102) or (peg.99)

462. Dipeptide transport via ABC system (gly-asn) (rxn05546), EC 3.A.1.5.-
   H2O [cytosol] + ATP [cytosol] + gly-asn-L [extracellular] => ADP [cytosol] + Phosphate [cytosol] + H+ [cytosol] + gly-asn-L [cytosol]
   Genes: (peg.1132) or (peg.1384) or (peg.2810 and peg.2811) or (peg.2922)

463. Pyrophosphate phosphohydrolase (rxn00001), EC 3.6.1.1
   H2O + PPi => 2 Phosphate + 2 H+  (cytosol)
   Genes: peg.314

464. isopentadecanoyl-lipoteichoic acid synthesis (n=24), linked, N-acetylglucosamine substituted (rxn10313), EC 2.7.8.-
   24 UDP-N-acetylglucosamine + Isopentadecanoyllipoteichoic acid (n=24), linked, unsubstituted <=> 24 UDP + Isopentadecanoyllipoteichoic acid (n=24), linked, N-acetyl-D-glucosamine  (cytosol)
   Genes: peg.2007

465. (S)-Hydroxydecanoyl-CoA:NAD+ oxidoreductase (rxn03244), EC 1.1.1.35
   NAD + (S)-Hydroxydecanoyl-CoA <=> NADH + H+ + 3-Oxodecanoyl-CoA  (cytosol)
   Genes: (peg.2859) or (peg.587)

466. FACOAL170(anteiso) (rxn05251), EC 6.2.1.3
   ATP + CoA + H+ + fa12 => PPi + AMP + fa12coa  (cytosol)
   Genes: (peg.2120) or (peg.586)

467. cadmium transport out via ABC system (rxn05516), EC 3.6.3.3, 3.6.3.46, 3.A.3.-.-
   H2O [cytosol] + ATP [cytosol] + Cd2+ [cytosol] => ADP [cytosol] + Phosphate [cytosol] + H+ [cytosol] + Cd2+ [extracellular]
   Genes: (peg.2230) or (peg.338)

468. Maltotriose transport via ABC system (rxn05608), EC 3.6.3.18
   H2O [cytosol] + ATP [cytosol] + Amylotriose [extracellular] => ADP [cytosol] + Phosphate [cytosol] + H+ [cytosol] + Amylotriose [cytosol]
   Genes: peg.945 and peg.946 and peg.947

469. Phosphoenolpyruvate:UDP-N-acetyl-D-glucosamine (rxn00461), EC 2.5.1.7
   UDP-N-acetylglucosamine + Phosphoenolpyruvate <=> Phosphate + H+ + UDP-N-acetylglucosamine enolpyruvate  (cytosol)
   Genes: peg.2928

470. UDP-N-acetylmuramate:NADP+ oxidoreductase (rxn02285), EC 1.1.1.158, 1.3.1.98
   NADPH + H+ + UDP-N-acetylglucosamine enolpyruvate => NADP + UDP-MurNAc  (cytosol)
   Genes: peg.1641

471. Dipeptide transport via ABC system (ala-gln) (rxn05540), EC 3.6.3.23, 3.A.1.5.-
   H2O [cytosol] + ATP [cytosol] + Ala-Gln [extracellular] => ADP [cytosol] + Phosphate [cytosol] + H+ [cytosol] + Ala-Gln [cytosol]
   Genes: (peg.1132) or (peg.1384) or (peg.2810 and peg.2811) or (peg.2922)

472. D-AlanineD-Alanine ligase (ADP-forming) (rxn00851), EC 6.3.2.4
   ATP + 2 D-Alanine => ADP + Phosphate + H+ + Ala-Ala  (cytosol)
   Genes: (peg.1640) or (peg.2906)

473. UDP-N-acetylmuramoyl-L-alanyl-D-glutamyl-meso-2,6- (rxn03164), EC 6.3.2.15
   ATP + Ala-Ala + UDP-N-acetylmuramoyl-L-alanyl-D-gamma-glutamyl-meso-2-6-diaminopimelate => ADP + Phosphate + H+ + UDP-N-acetylmuramoyl-L-alanyl-D-glutamyl-6-carboxy-L-lysyl-D-alanyl- D-alanine  (cytosol)
   Genes: peg.1647

474. dihydoorotic acid dehydrogenase (quinone8) (rxn08335), EC 1.3.3.1, 1.3.5.2
   S-Dihydroorotate + Ubiquinone-8 => Orotate + Ubiquinol-8  (cytosol)
   Genes: peg.1332 and peg.454

475. ATP phosphohydrolase (protein-secreting) (rxn00062), EC 3.6.1.3
   H2O + ATP => ADP + Phosphate + H+  (cytosol)
   Genes: none (spontaneous)

476. 2-Oxo-4-methyl-3-carboxypentanoate decarboxylation (rxn01208)
   H+ + 2-isopropyl-3-oxosuccinate => CO2 + 4MOP  (cytosol)
   Genes: none (spontaneous)

477. rxn04132
   H2O + 5-Hydroxyisourate => CO2 + (R)-Allantoin  (cytosol)
   Genes: none (spontaneous)

478. rxn04133
   H2O + 5-Hydroxyisourate => CO2 + Allantoin  (cytosol)
   Genes: none (spontaneous)

479. H2Ot5 (rxn05319)
   H2O [cytosol] => H2O [extracellular]
   Genes: none (spontaneous)

480. CO2 transport via diffusion (rxn05467)
   CO2 [extracellular] <=> CO2 [cytosol]
   Genes: none (spontaneous)

481. O2 transport via diffusion (rxn05468)
   O2 [extracellular] <=> O2 [cytosol]
   Genes: none (spontaneous)

482. L-glutamate 5-semialdehyde dehydratase (spontaneous) (rxn02374)
   L-Glutamate5-semialdehyde => H2O + H+ + 1-Pyrroline-5-carboxylate  (cytosol)
   Genes: none (spontaneous)

483. rxn05116
   H+ + 2-Amino-3-oxo-4-phosphonooxybutyrate => CO2 + 3-Amino-2-oxopropyl phosphate  (cytosol)
   Genes: none (spontaneous)

484. rxn03012, EC 3.5.99.-
   L-2-Amino-6-oxopimelate => H2O + H+ + tetrahydrodipicolinate  (cytosol)
   Genes: none (spontaneous)

485. carbamate hydro-lyase (rxn05064), EC 4.2.1.104
   2 H+ + Carbamate <=> CO2 + NH3  (cytosol)
   Genes: none (spontaneous)

486. L-2-amino-3-oxobutanoate decarboxylation (spontaneous) (rxn02666)
   H+ + L-2-Amino-acetoacetate => CO2 + Aminoacetone  (cytosol)
   Genes: none (spontaneous)

487. rxn04457
   H+ + 5-Hydroxy-2-oxo-4-ureido-2,5-dihydro-1H-imidazole-5-carboxylate => CO2 + (R)-Allantoin  (cytosol)
   Genes: none (spontaneous)

488. rxn04456, EC 4.1.1.-
   H+ + 5-Hydroxy-2-oxo-4-ureido-2,5-dihydro-1H-imidazole-5-carboxylate => CO2 + Allantoin  (cytosol)
   Genes: none (spontaneous)

489. 2-Aminoadipate 6-semialdehyde (rxn01664), EC 1.4.1.18
   2-Aminoadipate 6-semialdehyde => H2O + H+ + delta1-Piperideine-6-L-carboxylate  (cytosol)
   Genes: none (spontaneous)

490. 6-Amino-2-oxohexanoate cyclation (rxn02916)
   2-Oxo-6-aminocaproate => H2O + H+ + delta1-Piperideine-2-carboxylate  (cytosol)
   Genes: none (spontaneous)

491. sulfate transport in via proton symport (rxn05651), EC 2.A.53.-.-
   Sulfate [extracellular] + H+ [extracellular] <=> Sulfate [cytosol] + H+ [cytosol]
   Genes: UNIVERSAL

492. Sulfate adenyltransferase (rxn09240), EC 2.7.7.4
   H2O + ATP + GTP + Sulfate <=> Phosphate + PPi + GDP + APS  (cytosol)
   Genes: peg.1528 and peg.1529

493. chlorideion transport out via diffusion (rxn10473)
   Cl- [extracellular] <=> Cl- [cytosol]
   Genes: UNIVERSAL

494. magnesium transport via ABC system (rxn10571), EC 3.6.3.2, 7.2.2.m
   H2O [cytosol] + ATP [cytosol] + Mg_Mg [extracellular] => ADP [cytosol] + Phosphate [cytosol] + H+ [cytosol] + Mg_Mg [cytosol]
   Genes: UNIVERSAL

495. Fe3+-ABC transport (rxn05195), EC 3.6.3.30, 7.2.2.e
   H2O [cytosol] + ATP [cytosol] + fe3 [extracellular] => ADP [cytosol] + Phosphate [cytosol] + H+ [cytosol] + fe3 [cytosol]
   Genes: UNIVERSAL

496. iron (II) transport via ABC system (rxn05555)
   H2O [cytosol] + ATP [cytosol] + Fe2+ [extracellular] => ADP [cytosol] + Phosphate [cytosol] + H+ [cytosol] + Fe2+ [cytosol]
   Genes: UNIVERSAL

497. D-glycero-D-manno-heptose 1,7-bisphosphate phosphatase (rxn03919), EC 3.1.-.-
   H2O + D-Glycero-D-manno-heptose1-7-bisphosphate => Phosphate + H+ + D-Glycero-D-manno-heptose1-phosphate  (cytosol)
   Genes: INITIALGAPFILLING

498. Endotoxin Synthesis (lauroyl transferase) (rxn06865), EC 2.3.1.-
   kdo2-lipid iva + Dodecanoyl-ACP => Lauroyl-KDO2-lipid IV(A) + ACP  (cytosol)
   Genes: INITIALGAPFILLING

499. Endotoxin Synthesis (myristoyl transferase) (rxn06848), EC 2.3.1.-
   Lauroyl-KDO2-lipid IV(A) + Myristoyl-ACP => kdo2-lipid a + ACP  (cytosol)
   Genes: INITIALGAPFILLING

500. heptosyltransferase I (LPS core synthesis) (rxn08710), EC 2.4.1.-
   kdo2-lipid a + ADP-L-glycero-D-manno-heptose <=> ADP + heptosyl-kdo2-lipidA  (cytosol)
   Genes: INITIALGAPFILLING

501. heptosyltransferase II (LPS core synthesis) (rxn08711), EC 2.4.1.-
   ADP-L-glycero-D-manno-heptose + heptosyl-kdo2-lipidA <=> ADP + heptosyl-heptosyl-kdo2-lipidA  (cytosol)
   Genes: (peg.889) or (peg.959)

502. LPS heptose kinase I (LPS core synthesis) (rxn08708), EC 2.7.-.-
   ATP + heptosyl-heptosyl-kdo2-lipidA <=> ADP + phospho-heptosyl-heptosyl-kdo2-lipidA  (cytosol)
   Genes: INITIALGAPFILLING

503. heptosyltransferase III (LPS core synthesis) (rxn08712), EC 2.4.1.-
   ADP-L-glycero-D-manno-heptose + phospho-heptosyl-heptosyl-kdo2-lipidA <=> ADP + heptosyl-phospho-heptosyl-heptosyl-kdo2-lipidA  (cytosol)
   Genes: peg.961

504. LPS heptose kinase II (LPS core synthesis) (rxn08709)
   ATP + heptosyl-phospho-heptosyl-heptosyl-kdo2-lipidA <=> ADP + phospho-heptosyl-phospho-heptosyl-heptosyl-kdo2-lipidA  (cytosol)
   Genes: INITIALGAPFILLING

505. 3-deoxy-D-manno-octulosonic acid transferase III (LPS core biosynthesis) (rxn08954)
   CMP-KDO + phospho-heptosyl-phospho-heptosyl-heptosyl-kdo2-lipidA <=> CMP + kdo-phospho-heptosyl-phospho-heptosyl-heptosyl-kdo2-lipidA  (cytosol)
   Genes: INITIALGAPFILLING

506. Formate:tetrahydrofolate ligase (ADP-forming) (rxn00690), EC 3.5.4.9
   ATP + Formate + Tetrahydrofolate <=> ADP + Phosphate + 10-Formyltetrahydrofolate  (cytosol)
   Genes: GAPFILLING

507. chorismate pyruvate-lyase (4-hydroxybenzoate-forming) (rxn00966), EC 4.1.3.40
   Chorismate => Pyruvate + 4-Hydroxybenzoate  (cytosol)
   Genes: GAPFILLING

508. glycolaldehyde:NAD+ oxidoreductase (rxn00979), EC 1.2.1.21
   H2O + NAD + Glycolaldehyde <=> NADH + 2 H+ + Glycolate  (cytosol)
   Genes: GAPFILLING

509. (S)-2-Hydroxy-acid:oxygen 2-oxidoreductase (rxn00333), EC 1.1.3.15
   O2 + Glycolate => H2O2 + Glyoxalate  (cytosol)
   Genes: peg.179

510. Protoporphyrinogen-IX:oxygen oxidoreductase (rxn02304), EC 1.3.3.4
   3 O2 + 2 ProtoporphyrinogenIX <=> 6 H2O + 2 Protoporphyrin  (cytosol)
   Genes: GAPFILLING

511. 2-Amino-4-hydroxy-6-(erythro-1,2,3-trihydroxypropyl) (rxn03167), EC 3.1.3.1
   3 H2O + 7,8-Dihydroneopterin 3'-triphosphate => 3 Phosphate + 3 H+ + Dihydroneopterin  (cytosol)
   Genes: GAPFILLING

512. pyrimidine phosphatase (rxn05039), EC 3.1.3.-
   H2O + 5-Amino-6--5-phosphoribitylaminouracil => Phosphate + H+ + 4--1-D-Ribitylamino-5-aminouracil  (cytosol)
   Genes: GAPFILLING

513. Manganese-ABC transport (rxn05149), EC 3.6.3.35, 3.A.1.15.-, 7.2.2.c
   H2O [cytosol] + ATP [cytosol] + Mn2+ [extracellular] => ADP [cytosol] + Phosphate [cytosol] + Mn2+ [cytosol] + H+ [cytosol]
   Genes: GAPFILLING

514. Spermidine-ABC transport (rxn05175), EC 3.6.3.31
   H2O [cytosol] + ATP [cytosol] + Spermidine [extracellular] => ADP [cytosol] + Phosphate [cytosol] + H+ [cytosol] + Spermidine [cytosol]
   Genes: GAPFILLING

515. Thiamine transport in via proton symport (rxn09657)
   H+ [extracellular] + Thiamin [extracellular] => H+ [cytosol] + Thiamin [cytosol]
   Genes: GAPFILLING

516. ATP:thiamine phosphotransferase (rxn01538), EC 2.7.1.89
   ATP + Thiamin <=> ADP + Thiamine phosphate  (cytosol)
   Genes: GAPFILLING

517. calcium transport via ABC system (rxn10447), EC 3.6.3.-
   H2O [cytosol] + ATP [cytosol] + Ca2+ [extracellular] => ADP [cytosol] + Phosphate [cytosol] + Ca2+ [cytosol] + H+ [cytosol]
   Genes: GAPFILLING

518. ATP pyrophosphate-lyase (cyclizing) (rxn00065), EC 4.6.1.1
   ATP => PPi + cAMP  (cytosol)
   Genes: (peg.246) or (peg.1789)

519. choline dehydrogenase (rxn10770), EC 1.1.1.1
   NAD + Choline <=> NADH + H+ + Betaine aldehyde  (cytosol)
   Genes: peg.1267

520. cpd00155 phosphorylase (rxn05740)
   Phosphate + H+ + Glycogen <=> Glucose-1-phosphate + glycogen(n-1)  (cytosol)
   Genes: peg.2681

521. glycogen synthase (ADPGlc) (rxn08615), EC 2.4.1.21
   ADPglucose + glycogen(n-1) <=> ADP + Glycogen  (cytosol)
   Genes: (peg.53) or (peg.713)

522. ZN2t4 (rxn05315)
   Zn2+ [cytosol] + H+ [extracellular] + K+ [extracellular] <=> Zn2+ [extracellular] + H+ [cytosol] + K+ [cytosol]
   Genes: peg.1035

523. Zinc-ABC transport (rxn05150), EC 3.A.1.15.-, 7.2.2.s
   H2O [cytosol] + ATP [cytosol] + Zn2+ [extracellular] => ADP [cytosol] + Phosphate [cytosol] + Zn2+ [cytosol] + H+ [cytosol]
   Genes: peg.1815 and peg.1816 and peg.1817

524. Copper transport via ABC system (rxn10481)
   H2O [cytosol] + ATP [cytosol] + Cu2+ [extracellular] => ADP [cytosol] + Phosphate [cytosol] + Cu2+ [cytosol] + H+ [cytosol]
   Genes: (peg.2230) or (peg.338)

525. Copper export via ATPase (rxn05528), EC 3.6.3.-, 3.6.3.4, 3.A.3.-.-
   H2O [cytosol] + ATP [cytosol] + Cu2+ [cytosol] => ADP [cytosol] + Phosphate [cytosol] + Cu2+ [extracellular] + H+ [cytosol]
   Genes: (peg.2230) or (peg.338)